De Novo Triacylglycerol Biosynthesis TG(18:1(9Z)/18:1(9Z)/18:2(9Z,12Z)) (SMP0090399, PW091419)

Organism: Rattus norvegicus
Category: Metabolic

Reactions:
1. NADH + Dihydroxyacetone phosphate + Hydrogen Ion => NAD + Glycerol 3-phosphate; catalyst: Glycerol-3-phosphate dehydrogenase [NAD(+)], cytoplasmic (Gpd1l)
2. Oleoyl-CoA + Glycerol 3-phosphate => Coenzyme A + LPA(18:1(9Z)/0:0); catalyst: Glycerol-3-phosphate acyltransferase 2, mitochondrial (Gpat2)
3. Transport: LPA(18:1(9Z)/0:0) [Mitochondrial Outer Membrane] => LPA(18:1(9Z)/0:0) [Endoplasmic Reticulum Membrane]
4. LPA(18:1(9Z)/0:0) + Oleoyl-CoA => Coenzyme A + PA(18:1(9Z)/18:1(9Z)); catalyst: 1-acylglycerol-3-phosphate O-acyltransferase 1
5. Water + PA(18:1(9Z)/18:1(9Z)) => DG(18:1(9Z)/18:1(9Z)/0:0) + Phosphate; catalyst: Lipin 2
6. Linoleoyl-CoA + DG(18:1(9Z)/18:1(9Z)/0:0) => Coenzyme A + TG(18:1(9Z)/18:1(9Z)/18:2(9Z,12Z))[iso3]; catalyst: Diacylglycerol O-acyltransferase (Dgat1)

Linked pathways:
Glycolysis via Dihydroxyacetone phosphate

Proteins:
Glycerol-3-phosphate dehydrogenase [NAD(+)] (Gpd1l, D3ZAP9); Glycerol-3-phosphate acyltransferase 2, mitochondrial (Gpat2, D3ZI76); 1-acylglycerol-3-phosphate O-acyltransferase 1; Lipin 2; Diacylglycerol O-acyltransferase 1 (Dgat1, Q9ERM3)

Metabolites:
Coenzyme A; DG(18:1(9Z)/18:1(9Z)/0:0); Dihydroxyacetone phosphate; Glycerol 3-phosphate; Hydrogen Ion; LPA(18:1(9Z)/0:0); Linoleoyl-CoA; NAD; NADH; Oleoyl-CoA; PA(18:1(9Z)/18:1(9Z)); Phosphate; TG(18:1(9Z)/18:1(9Z)/18:2(9Z,12Z))[iso3]; Water

Summary:
A triglyceride (TG, triacylglycerol, TAG, or triacylglyceride) is an ester derived from glycerol and three fatty acids. Triglycerides are the main constituents of body fat in humans and other animals, as well as vegetable fat. They are also present in the blood to enable the bidirectional transference of adipose fat and blood glucose from the liver, and are a major component of human skin oils (Wikipedia). De novo biosynthesis of triglycerides is also known as the phosphatidic acid pathway, and it is mainly associated with the liver and adipose tissue. All membrane-localized enzymes are coloured dark green in the image. First, dihydroxyacetone phosphate (or glycerone phosphate) from glycolysis is used by the cytosolic enzyme glycerol-3-phosphate dehydrogenase [NAD(+)] to synthesize sn-glycerol 3-phosphate. Second, the mitochondrial outer membrane enzyme glycerol-3-phosphate acyltransferase esterifies an acyl-group to the sn-1 position of sn-glycerol 3-phosphate to form 1-acyl-sn-glycerol 3-phosphate (lysophosphatidic acid or LPA). The next three steps are localized to the endoplasmic reticulum membrane. The enzyme 1-acyl-sn-glycerol-3-phosphate acyltransferase converts LPA into phosphatidic acid (1,2-diacyl-sn-glycerol 3-phosphate) by esterifying an acyl-group to the sn-2 position of the glycerol backbone. Next, magnesium-dependent phosphatidate phosphatase catalyzes the conversion of phosphatidic acid into diacylglycerol. Last, the enzyme diacylglycerol O-acyltransferase synthesizes triacylglycerol from diacylglycerol and a fatty acyl-CoA.